A KEGG organism pathway
Organism: Burkholderia sp. JP2-270 (Prokaryotes > Bacteria > Betaproteobacteria > Burkholderia)
Derived from the reference map by orthology, which does not show that the pathway is active here.

## Genes
  mutS (DM992_09805): DNA mismatch repair protein MutS [K03555]
  DM992_00170: DNA mismatch repair endonuclease MutL [K03572]
  DM992_14280: DNA helicase II [K03657; EC 5.6.2.4]
  DM992_07245: exodeoxyribonuclease VII large subunit [K03601; EC 3.1.11.6]
  DM992_30185: exodeoxyribonuclease 7 small subunit [K03602; EC 3.1.11.6]
  recJ (DM992_09660): single-stranded-DNA-specific exonuclease RecJ [K07462; EC 3.1.-.-]
  DM992_06005: single-stranded DNA-binding protein [K03111]
  DM992_08485: DNA polymerase III subunit alpha [K02337; EC 2.7.7.7]
  DM992_03935: DNA polymerase III subunit beta [K02338; EC 2.7.7.7]
  DM992_11500: DNA polymerase III subunit gamma/tau [K02343; EC 2.7.7.7]
  DM992_00735: DNA polymerase III subunit delta [K02340; EC 2.7.7.7]
  DM992_11165: DNA polymerase III subunit delta' [K02341; EC 2.7.7.7]
  DM992_10595: 3'-5' exonuclease [K02342; EC 2.7.7.7]
  DM992_15175: DNA polymerase III subunit epsilon [K02342; EC 2.7.7.7]
  DM992_16610: DNA polymerase III subunit epsilon [K02342; EC 2.7.7.7]
  DM992_07780: DNA polymerase III subunit chi [K02339; EC 2.7.7.7]
  ligA (DM992_10240): DNA ligase [K01972; EC 6.5.1.2]
  DM992_21065: DNA adenine methylase [K06223; EC 2.1.1.72]
  DM992_26280: DNA adenine methylase [K06223; EC 2.1.1.72]

The pathway described above: Mismatch repair - Burkholderia sp. JP2-270
KEGG pathway burk03430
Class: Genetic Information Processing > Replication and repair

DNA mismatch repair (MMR) is a highly conserved biological pathway that plays a key role in maintaining genomic stability. MMR corrects DNA mismatches generated during DNA replication, thereby preventing mutations from becoming permanent in dividing cells. MMR also suppresses homologous recombination and was recently shown to play a role in DNA damage signaling. Defects in MMR are associated with genome-wide instability, predisposition to certain types of cancer including HNPCC, resistance to certain chemotherapeutic agents, and abnormalities in meiosis and sterility in mammalian systems. The Escherichia coli MMR pathway has been extensively studied and is well characterized. In E. coli, the mismatch-activated MutS-MutL-ATP complex licenses MutH to incise the nearest unmethylated GATC sequence. UvrD and an exonuclease generate a gap. This gap is filled by pol III and DNA ligase. The GATC sites are then methylated by Dam. Several human MMR proteins have been identified based on their homology to E. coli MMR proteins. These include human homologs of MutS and MutL. Although E. coli MutS and MutL proteins are homodimers, human MutS and MutL homologs are heterodimers. The role of hemimethylated dGATC sites as a signal for strand discrimination is not conserved from E. coli to human. Human MMR is presumed to be nick-directed in vivo, and is thought to discriminate daughter and template strands using a strand-specific nick.
